Arginine and proline metabolism in Shewanella violacea (strain JCM 10179 / CIP 106290 / LMG 19151 / DSS12)
Subsystem of Path2Models BMID000000140557, a genome-scale metabolic model of Shewanella violacea (strain JCM 10179 / CIP 106290 / LMG 19151 / DSS12). It holds 50 reactions and 67 genes.
The model assigns no subsystems; reactions are grouped by the KEGG pathway of their KEGG reaction, so a group may be only a fragment of its pathway. Arrows are two-way because the pipeline did not curate directions.

reaction | equation | compartment | EC | gene rule | PMID
L-Glutamate:ammonia ligase (ADP-forming) | H(+) + L-glutamine zwitterion + ADP + phosphate <=> NH4(+) + ATP + L-glutamate | intracellular | 6.3.1.2 | SVI_4119 or SVI_1033 or MetaCyc_GCRO_4272_MONOMER | -
L-glutamate:NAD+ oxidoreductase (deaminating) | H2O + NAD(+) + L-glutamate <=> H(+) + NADH(2-) + NH4(+) + 2-oxoglutarate | intracellular | 1.4.1.2, 1.4.1.3, 1.4.1.4 | SVI_1857 or SVI_0914 or SVI_0915 or SVI_2070 or MetaCyc_GCRO_1922_MONOMER | -
N2-Acetyl-L-ornithine:2-oxoglutarate aminotransferase | 2-oxoglutarate + N(2)-acetyl-L-ornithine zwitterion <=> 2-acetamido-5-oxopentanoate + L-glutamate | intracellular | 2.6.1.11 | SVI_0497 or MetaCyc_GCRO_510_MONOMER | -
N-acetyl-L-glutamate-5-semialdehyde:NADP+ 5-oxidoreductase (phosphrylating) | H(+) + N-acetyl-L-gamma-glutamyl phosphate(3-) + NADPH <=> 2-acetamido-5-oxopentanoate + NADP(+) + phosphate | intracellular | 1.2.1.38 | SVI_4018 or MetaCyc_GCRO_4161_MONOMER | -
(S)-1-pyrroline-5-carboxylate:NADP+ oxidoreductase | 2 H2O + (S)-1-pyrroline-5-carboxylate + NADP(+) <=> H(+) + NADPH + L-glutamate | intracellular | 1.5.1.12 | SVI_0529 or MetaCyc_GCRO_554_MONOMER | -
L-Glutamine amidohydrolase | H2O + L-glutamine zwitterion <=> NH4(+) + L-glutamate | intracellular | 1.4.1.13, 1.4.7.1, 3.5.1.2, 3.5.1.38, 4.3.3.6, 6.3.5.4, 6.3.5.5 | SVI_1033 or SVI_4119 or MetaCyc_GCRO_941_MONOMER or MetaCyc_GCRO_942_MONOMER or MetaCyc_GCRO_1064_MONOMER or MetaCyc_GCRO_1831_MONOMER or MetaCyc_GCRO_3428_MONOMER or MetaCyc_GCRO_3429_MONOMER or MetaCyc_GCRO_3604_MONOMER | -
(S)-1-pyrroline-5-carboxylate:NAD+ oxidoreductase | 2 H2O + (S)-1-pyrroline-5-carboxylate + NAD(+) <=> H(+) + NADH(2-) + L-glutamate | intracellular | 1.5.1.-, 1.5.1.12 | SVI_0529 | -
acetyl-CoA:L-glutamate N-acetyltransferase | H(+) + CoA + N-acetyl-L-glutamate(2-) <=> acetyl-CoA(4-) + L-glutamate | intracellular | 2.1.4.1, 2.3.1.1 | SVI_4056 or MetaCyc_GCRO_4209_MONOMER | -
L-erythro-4-hydroxyglutamate:2-oxoglutarate aminotransferase | 2-oxoglutarate + 4-hydroxy-L-glutamate(1-) <=> L-glutamate + D-4-hydroxy-2-oxoglutarate | intracellular | 2.6.1.1, 2.6.1.23 | SVI_2070 | -
D-4-Hydroxy-2-oxoglutarate glyoxylate-lyase | pyruvate + glyoxylate <=> D-4-hydroxy-2-oxoglutarate | intracellular | 4.1.1.3, 4.1.2.14, 4.1.3.16 | SVI_3159 or SVI_3160 or SVI_3161 or SVI_2314 | -
D-Aspartate:2-oxoglutarate aminotransferase | 4-hydroxy-L-glutamate(1-) + oxaloacetate <=> D-4-hydroxy-2-oxoglutarate + D-aspartate(1-) | intracellular | 2.6.1.21 | SVI_2070 | -
N-succinyl-L-glutamate amidohydrolase | succinate(2-) + L-glutamate <=> N-(3-carboxylatopropanoyl)-L-glutamate(3-) + H2O | intracellular | 3.5.1.96 | SVI_2041 or MetaCyc_GCRO_2110_MONOMER | -
N-succinyl-L-glutamate 5-semialdehyde:NAD+ oxidoreductase | 2 H(+) + NADH(2-) + N-(3-carboxylatopropanoyl)-L-glutamate(3-) <=> N-succinyl-L-glutamic 5-semialdehyde(2-) + H2O + NAD(+) | intracellular | 1.2.1.71 | SVI_0499 or MetaCyc_GCRO_512_MONOMER | -
L-Proline:NAD+ 5-oxidoreductase | H(+) + H(+) + NADH(2-) + (S)-1-pyrroline-5-carboxylate <=> L-proline + NAD(+) | intracellular | 1.5.1.2, 1.5.99.8 | SVI_1042 or SVI_0529 | -
trans-4-Hydroxy-L-proline:NAD+ 5-oxidoreductase | H(+) + H(+) + NADH(2-) + 1-pyrroline-3-hydroxy-5-carboxylate <=> NAD(+) + trans-4-hydroxy-L-proline zwitterion | intracellular | 1.5.1.12, 1.5.1.2 | SVI_1042 | -
trans-4-Hydroxy-L-proline:NADP+ 5-oxidoreductase | H(+) + H(+) + NADPH + 1-pyrroline-3-hydroxy-5-carboxylate <=> NADP(+) + trans-4-hydroxy-L-proline zwitterion | intracellular | 1.5.1.12, 1.5.1.2 | SVI_1042 | -
trans-4-Hydroxy-L-proline:(acceptor) oxidoreductase | H(+) + FADH2 + 1-pyrroline-3-hydroxy-5-carboxylate <=> trans-4-hydroxy-L-proline zwitterion + FAD | intracellular | 1.5.-.-, 1.5.1.12, 1.5.99.8 | SVI_1042 | -
L-Proline:NADP+ 5-oxidoreductase | 2 H(+) + (S)-1-pyrroline-5-carboxylate + NADPH <=> L-proline + NADP(+) | intracellular | 1.5.1.2 | SVI_1042 or SVI_0529 or MetaCyc_GCRO_1073_MONOMER | -
L-1-Pyrroline-3-hydroxy-5-carboxylate:NADP+ oxidoreductase | 2 H2O + NADP(+) + 1-pyrroline-3-hydroxy-5-carboxylate <=> H(+) + 4-hydroxy-L-glutamate(1-) + NADPH | intracellular | 1.5.1.12 | SVI_0529 | -
L-1-Pyrroline-3-hydroxy-5-carboxylate:NAD+ oxidoreductase | 2 H2O + NAD(+) + 1-pyrroline-3-hydroxy-5-carboxylate <=> H(+) + NADH(2-) + 4-hydroxy-L-glutamate(1-) | intracellular | 1.5.1.-, 1.5.1.12 | SVI_0529 or MetaCyc_GCRO_554_MONOMER | -
L-erythro-4-Hydroxyglutamate:NAD+ oxidoreductase | H2O + L-4-hydroxyglutamate semialdehyde + NAD(+) <=> 2 H(+) + NADH(2-) + 4-hydroxy-L-glutamate(1-) | intracellular | 1.5.1.12, 1.5.99.8 | SVI_0529 | -
L-Glutamate 5-semialdehyde:NAD+ oxidoreductase | H2O + L-glutamic 5-semialdehyde zwitterion + NAD(+) <=> 2 H(+) + NADH(2-) + L-glutamate | intracellular | 1.5.1.12 | SVI_0529 | -
ATP:L-glutamate 5-phosphotransferase | ATP + L-glutamate <=> L-gamma-glutamyl phosphate(2-) + ADP | intracellular | 2.7.2.11 | SVI_3320 or MetaCyc_GCRO_3443_MONOMER | -
L-glutamate-5-semialdehyde:NADP+ 5-oxidoreductase (phosphorylating) | H(+) + L-gamma-glutamyl phosphate(2-) + NADPH <=> L-glutamic 5-semialdehyde zwitterion + NADP(+) + phosphate | intracellular | 1.2.1.41 | SVI_3319 or MetaCyc_GCRO_3442_MONOMER | -
R03314 | H(+) + H2O + (S)-1-pyrroline-5-carboxylate <=> L-glutamic 5-semialdehyde zwitterion | intracellular | - | - | -
L-Glutamate:NADP+ oxidoreductase (deaminating) | H2O + NADP(+) + L-glutamate <=> H(+) + NH4(+) + 2-oxoglutarate + NADPH | intracellular | 1.4.1.13, 1.4.1.2, 1.4.1.3, 1.4.1.4 | SVI_0914 or SVI_0915 or SVI_1857 or SVI_2070 or MetaCyc_GCRO_941_MONOMER or MetaCyc_GCRO_942_MONOMER or MetaCyc_GCRO_3604_MONOMER | -
N2-succinyl-L-ornithine:2-oxoglutarate 5-aminotransferase | N(2)-succinyl-L-ornithinate(1-) + 2-oxoglutarate <=> N-succinyl-L-glutamic 5-semialdehyde(2-) + L-glutamate | intracellular | 2.6.1.81 | MetaCyc_GCRO_510_MONOMER | -
N2-Acetyl-L-ornithine:L-glutamate N-acetyltransferase | L-ornithinium(1+) + N-acetyl-L-glutamate(2-) <=> N(2)-acetyl-L-ornithine zwitterion + L-glutamate | intracellular | 2.3.1.35 | SVI_4019 | -
N2-Acetyl-L-ornithine amidohydrolase | H2O + N(2)-acetyl-L-ornithine zwitterion <=> L-ornithinium(1+) + acetate | intracellular | 3.5.1.14, 3.5.1.16 | SVI_4019 or MetaCyc_GCRO_4162_MONOMER | -
Carbamoyl-phosphate:L-ornithine carbamoyltransferase | H(+) + L-citrulline zwitterion + phosphate <=> L-ornithinium(1+) + carbamoyl phosphate(2-) | intracellular | 2.1.3.3 | SVI_4016 or MetaCyc_GCRO_4159_MONOMER | -
L-ornithine ammonia-lyase (cyclizing; L-proline-forming) | L-ornithinium(1+) <=> L-proline + NH4(+) | intracellular | 4.3.1.12 | SVI_3429 or MetaCyc_GCRO_3566_MONOMER | -
N2-succinyl-L-arginine iminohydrolase (decarboxylating) | 2 H(+) + N(2)-(3-carboxylatopropionyl)-L-arginine(1-) + 2 H2O <=> N(2)-succinyl-L-ornithinate(1-) + CO(2) + 2 NH4(+) | intracellular | 2.6.1.69, 3.5.3.23 | SVI_2771 or MetaCyc_GCRO_2873_MONOMER | -
S-adenosyl-L-methionine carboxy-lyase [(5-deoxy-5-adenosyl)(3-aminopropyl)methylsulfonium-forming] | H(+) + S-adenosyl-L-methionine <=> CO(2) + S-adenosylmethioninaminium | intracellular | 4.1.1.50 | SVI_2524 or MetaCyc_GCRO_2626_MONOMER | -
S-adenosylmethioninamine:putrescine 3-aminopropyltransferase | H(+) + spermidine(3+) + 5'-S-methyl-5'-thioadenosine <=> putrescine + S-adenosylmethioninaminium | intracellular | 2.5.1.16 | SVI_0540 or MetaCyc_GCRO_565_MONOMER | -
S-adenosylmethioninamine:spermidine 3-aminopropyltransferase | H(+) + 5'-S-methyl-5'-thioadenosine + spermine(4+) <=> spermidine(3+) + S-adenosylmethioninaminium | intracellular | 2.5.1.16, 2.5.1.22 | SVI_0540 | -
Agmatine amidinohydrolase | H2O + agmatinium(2+) <=> urea + putrescine | intracellular | 3.5.3.11 | SVI_2523 or MetaCyc_GCRO_2625_MONOMER | -
L-Arginine amidinohydrolase | H2O + L-argininium(1+) <=> L-ornithinium(1+) + urea | intracellular | 3.5.3.1 | MetaCyc_GCRO_3943_MONOMER | -
L-arginine carboxy-lyase (agmatine-forming) | H(+) + L-argininium(1+) <=> CO(2) + agmatinium(2+) | intracellular | 4.1.1.19 | SVI_2525 or MetaCyc_GCRO_2627_MONOMER | -
ATP:carbamate phosphotransferase | 2 H(+) + carbamoyl phosphate(2-) + ADP <=> CO(2) + NH4(+) + ATP | intracellular | 2.7.2.2 | - | -
Carbon-dioxide:ammonia ligase (ADP-forming,carbamate-phosphorylating) | 3 H(+) + carbamoyl phosphate(2-) + 2 ADP + phosphate <=> CO(2) + NH4(+) + H2O + 2 ATP | intracellular | 6.3.4.16 | MetaCyc_GCRO_3428_MONOMER or MetaCyc_GCRO_3429_MONOMER | -
L-proline:(acceptor) oxidoreductase | H(+) + AH2 + (S)-1-pyrroline-5-carboxylate <=> L-proline + an oxidized electron acceptor | intracellular | 1.5.99.8 | SVI_0529 or SVI_1042 or MetaCyc_GCRO_554_MONOMER | -
R00135 | H2O + a peptide <=> L-proline + a peptide | intracellular | 3.4.11.5 | SVI_4112 | -
proline racemase | D-proline zwitterion <=> L-proline | intracellular | 5.1.1.4 | SVI_1711 or MetaCyc_GCRO_1759_MONOMER or MetaCyc_GCRO_1761_MONOMER | -
N-acetyl-L-citrulline amidohydrolase | H2O + N-acetyl-L-citrullinate <=> L-citrulline zwitterion + acetate | intracellular | 3.5.1.16, 3.5.1.- | SVI_4019 or MetaCyc_GCRO_4162_MONOMER | -
L-Citrulline:L-aspartate ligase (AMP-forming) | H(+) + diphosphate(3-) + AMP + (N(omega)-L-arginino)succinate(1-) <=> L-citrulline zwitterion + ATP + L-aspartate(1-) | intracellular | 6.3.4.5 | SVI_4015 or MetaCyc_GCRO_4158_MONOMER | -
N2-(D-1,3-dicarboxypropyl)-L-arginine:NADP+ oxidoreductase (L-arginine-forming) | H2O + D-nopalinate(1-) + NADP(+) <=> H(+) + 2-oxoglutarate + NADPH + L-argininium(1+) | intracellular | 1.5.1.19 | MetaCyc_GCRO_668_MONOMER | -
2-(Nomega-L-arginino)succinate arginine-lyase (fumarate-forming) | L-argininium(1+) + fumarate(2-) <=> (N(omega)-L-arginino)succinate(1-) | intracellular | 4.3.2.1 | SVI_4014 or MetaCyc_GCRO_4157_MONOMER | -
succinyl-CoA:L-arginine N2-succinyltransferase | H(+) + CoA + N(2)-(3-carboxylatopropionyl)-L-arginine(1-) <=> L-argininium(1+) + succinyl-CoA(5-) | intracellular | 2.3.1.109 | SVI_0498 | -
N4-Acetylaminobutanal:NAD+ oxidoreductase | 2 H(+) + NADH(2-) + 4-acetamidobutanoate <=> 4-acetamidobutanal + H2O + NAD(+) | intracellular | 1.2.1.3 | MetaCyc_GCRO_1726_MONOMER | -
ATP:N-acetyl-L-glutamate 5-phosphotransferase | ATP + N-acetyl-L-glutamate(2-) <=> N-acetyl-L-gamma-glutamyl phosphate(3-) + ADP | intracellular | 2.7.2.8 | SVI_4017 or MetaCyc_GCRO_4160_MONOMER | -

Genes: SVI_4015, MetaCyc_GCRO_4158_MONOMER, SVI_4014, MetaCyc_GCRO_4157_MONOMER, SVI_1857, SVI_0914, SVI_0915, SVI_2070, MetaCyc_GCRO_1922_MONOMER, SVI_4119, SVI_1033, MetaCyc_GCRO_4272_MONOMER, MetaCyc_GCRO_941_MONOMER, MetaCyc_GCRO_942_MONOMER, MetaCyc_GCRO_1064_MONOMER, MetaCyc_GCRO_1831_MONOMER, MetaCyc_GCRO_3428_MONOMER, MetaCyc_GCRO_3429_MONOMER, MetaCyc_GCRO_3604_MONOMER, SVI_0529, MetaCyc_GCRO_554_MONOMER, SVI_0540, MetaCyc_GCRO_565_MONOMER, SVI_2524, MetaCyc_GCRO_2626_MONOMER, SVI_4016, MetaCyc_GCRO_4159_MONOMER, SVI_4056, MetaCyc_GCRO_4209_MONOMER, SVI_4017, MetaCyc_GCRO_4160_MONOMER, SVI_4018, MetaCyc_GCRO_4161_MONOMER, SVI_0497, MetaCyc_GCRO_510_MONOMER, SVI_4019, MetaCyc_GCRO_4162_MONOMER, SVI_1042, MetaCyc_GCRO_1073_MONOMER, SVI_4112, SVI_1711, MetaCyc_GCRO_1759_MONOMER, MetaCyc_GCRO_1761_MONOMER, SVI_3159, SVI_3160, SVI_3161, SVI_2314, SVI_2525, MetaCyc_GCRO_2627_MONOMER, SVI_2523, MetaCyc_GCRO_2625_MONOMER, SVI_0498, SVI_2771, MetaCyc_GCRO_2873_MONOMER, SVI_0499, MetaCyc_GCRO_512_MONOMER, SVI_2041, MetaCyc_GCRO_2110_MONOMER, SVI_3320, MetaCyc_GCRO_3443_MONOMER, SVI_3319, MetaCyc_GCRO_3442_MONOMER, SVI_3429, MetaCyc_GCRO_3566_MONOMER, MetaCyc_GCRO_1726_MONOMER, MetaCyc_GCRO_668_MONOMER, MetaCyc_GCRO_3943_MONOMER